Organism: Saccharomyces cerevisiae S288C
Source: YMDB

Reactions of these enzymes among the pathway's metabolites
1. PA(14:1(9Z)/15:0) + Hydrogen Ion + Cytidine triphosphate => Pyrophosphate + CDP-DG(14:1(9Z)/15:0); enzyme: Phosphatidate cytidylyltransferase (CDS1), Phosphatidate cytidylyltransferase, mitochondrial (TAM41)
2. CDP-DG(14:1(9Z)/15:0) + Glycerol 3-phosphate => PGP(16:0/16:0) + Hydrogen Ion + Cytidine monophosphate; enzyme: CDP-diacylglycerol--glycerol-3-phosphate 3-phosphatidyltransferase (PGS1)
3. PGP(16:0/16:0) + water => phosphate + PG(16:0/16:0); enzyme: Phosphatidylglycerophosphatase GEP4, mitochondrial (GEP4)
4. PG(16:0/16:0) + CDP-DG(15:1(11Z)/16:1(9Z)) => Cytidine monophosphate + Hydrogen Ion + CL(14:1(9Z)/15:0/15:1(11Z)/16:1(9Z)); enzyme: Cardiolipin synthase (CRD1)
5. CL(14:1(9Z)/15:0/15:1(11Z)/16:1(9Z)) => 1-MLCL(0:0/16:0/16:0/16:0); enzyme: Cld1p (N1P9W4)
6. 2-MLCL(16:0/16:0/16:0/0:0) => CL(14:1(9Z)/15:0/15:1(11Z)/16:1(9Z)); enzyme: Taz1p (N1NWI7)

Proteins
Probable 1-acyl-sn-glycerol-3-phosphate acyltransferase (SLC1, YDL052C, P33333); Glycerol-3-phosphate O-acyltransferase 1 (GPT1, YBL011W, P32784); Glycerol-3-phosphate O-acyltransferase 2 (GPT2, YKR067W, P36148); Lysophospholipid acyltransferase (ALE1, YOR175C, Q08548); CDP-diacylglycerol--glycerol-3-phosphate 3-phosphatidyltransferase (PGS1, YCL004W, P25578); Phosphatidate cytidylyltransferase (CDS1, YBR029C, P38221); Cardiolipin synthase (CRD1, YDL142C, Q07560); Lipase 5 (TGL5, YOR081C, Q12043); Lipase 4 (TGL4, YKR089C, P36165); Phosphatidylglycerophosphatase GEP4, mitochondrial (GEP4, YHR100C, P38812); Taz1p (N1NWI7); Cld1p (N1P9W4); Mitochondrial distribution and morphology protein 35 (MDM35, YKL053C-A, O60200); Mitochondrial distribution and morphology protein 10 (MDM10, YAL010C, P18409); Maintenance of mitochondrial morphology protein 1 (MMM1, YLL006W, P41800); Mitochondrial distribution and morphology protein 34 (MDM34, YGL219C, P53083); Phosphatidate cytidylyltransferase, mitochondrial (TAM41, YGR046W, P53230); Protein UPS1, mitochondrial (UPS1, YLR193C, Q05776); Lysophosphatidic acid:oleoyl-CoA acyltransferase 1 (LOA1, YPR139C, Q06508); Mitochondrial distribution and morphology protein 12 (MDM12, YOL009C, Q92328)

Metabolites
Coenzyme A; Glycerol 3-phosphate; Pyrophosphate; LPA(16:0/0:0); Cytidine triphosphate; Palmityl-CoA; Dihydroxyacetone phosphate; Cytidine monophosphate; NADPH; NADP; hexadec-2-enoyl-CoA; palmitoyl-CoA; hydron; water; phosphate; PA(16:0/16:1(9Z)); CL(14:1(9Z)/15:0/15:1(11Z)/16:1(9Z)); 1-MLCL(0:0/16:0/16:0/16:0); 2-MLCL(16:0/16:0/16:0/0:0); CDP-DG(14:1(9Z)/15:0); CDP-DG(15:1(11Z)/16:1(9Z)); PA(14:1(9Z)/15:0); PGP(16:0/16:0); PG(16:0/16:0); Glycerone phosphate

Pathway: Cardiolipin Biosynthesis CL(14:1(9Z)/15:0/15:1(11Z)/16:1(9Z)) (PW010728)